Fatty acid elongation in an organism or community that the file does not name
Subsystem of acIII-FNE-F8 (celawson87/reverseEcology), a genome-scale metabolic model of an organism or community that the file does not name. It holds 18 reactions and 5 genes.
The model file names no subsystems; reactions are grouped by the subsystem or pathway that their identifiers have in BiGG, VMH, KEGG or MetaCyc, so a group may be only a fragment of its pathway.

- (S)-3-Hydroxytetradecanoyl-CoA <-> H2O + (2E)-Tetradecenoyl-CoA in the cytosol. (S)-3-Hydroxytetradecanoyl-CoA hydro-lyase (EC 4.2.1.17, 4.2.1.74), encoded by acIII-FNE-F8_CDS_3779 or acIII-FNE-F8_CDS_4029 or acIII-FNE-F8_CDS_4719.
- Acetyl-CoA + Lauroyl-CoA <-> CoA + 3-Oxotetradecanoyl-CoA in the cytosol. Lauroyl-CoA:acetyl-CoA C-acyltransferase (EC 2.3.1.16), encoded by acIII-FNE-F8_CDS_3778 or acIII-FNE-F8_CDS_3199.
- NAD + (S)-3-Hydroxytetradecanoyl-CoA <-> NADH + H+ + 3-Oxotetradecanoyl-CoA in the cytosol. (S)-3-Hydroxytetradecanoyl-CoA:NAD+ oxidoreductase (EC 1.1.1.211, 1.1.1.35), encoded by unknown gene and acIII-FNE-F8_CDS_3779.
- NAD + (S)-Hydroxydecanoyl-CoA <-> NADH + H+ + 3-Oxodecanoyl-CoA in the cytosol. (S)-Hydroxydecanoyl-CoA:NAD+ oxidoreductase (EC 1.1.1.211, 1.1.1.35), encoded by unknown gene and acIII-FNE-F8_CDS_3779.
- Acetyl-CoA + Octanoyl-CoA <-> CoA + 3-Oxodecanoyl-CoA in the cytosol. Octanoyl-CoA:acetyl-CoA C-acyltransferase (EC 2.3.1.16), encoded by acIII-FNE-F8_CDS_3778 or acIII-FNE-F8_CDS_3199.
- (S)-Hydroxydecanoyl-CoA <-> H2O + (2E)-Decenoyl-CoA in the cytosol. (S)-Hydroxydecanoyl-CoA hydro-lyase (EC 4.2.1.17, 4.2.1.74), encoded by acIII-FNE-F8_CDS_3779 or acIII-FNE-F8_CDS_4029 or acIII-FNE-F8_CDS_4719.
- (S)-3-Hydroxydodecanoyl-CoA <-> H2O + (2E)-Dodecenoyl-CoA in the cytosol. (S)-3-Hydroxydodecanoyl-CoA hydro-lyase (EC 4.2.1.17, 4.2.1.74), encoded by acIII-FNE-F8_CDS_3779 or acIII-FNE-F8_CDS_4029 or acIII-FNE-F8_CDS_4719.
- Acetyl-CoA + Hexanoyl-CoA <-> CoA + 3-Oxooctanoyl-CoA in the cytosol. Hexanoyl-CoA:acetyl-CoA C-acyltransferase (EC 2.3.1.16), encoded by acIII-FNE-F8_CDS_3778 or acIII-FNE-F8_CDS_3199.
- NAD + (S)-Hydroxyoctanoyl-CoA <-> NADH + H+ + 3-Oxooctanoyl-CoA in the cytosol. (S)-Hydroxyoctanoyl-CoA:NAD+ oxidoreductase (EC 1.1.1.211, 1.1.1.35), encoded by unknown gene and acIII-FNE-F8_CDS_3779.
- NAD + (S)-3-Hydroxyhexadecanoyl-CoA <-> NADH + H+ + 3-Oxopalmitoyl-CoA in the cytosol. (S)-3-Hydroxyhexadecanoyl-CoA:NAD+ oxidoreductase (EC 1.1.1.211, 1.1.1.35), encoded by unknown gene and acIII-FNE-F8_CDS_3779.
- Acetyl-CoA + Myristoyl-CoA <-> CoA + 3-Oxopalmitoyl-CoA in the cytosol. myristoyl-CoA:acetylCoA C-myristoyltransferase (EC 2.3.1.155, 2.3.1.16), encoded by acIII-FNE-F8_CDS_3778 or acIII-FNE-F8_CDS_3199.
- NAD + (S)-3-Hydroxydodecanoyl-CoA <-> NADH + H+ + 3-Oxododecanoyl-CoA in the cytosol. (S)-3-Hydroxydodecanoyl-CoA:NAD+ oxidoreductase (EC 1.1.1.211, 1.1.1.35), encoded by unknown gene and acIII-FNE-F8_CDS_3779.
- Acetyl-CoA + Decanoyl-CoA <-> CoA + 3-Oxododecanoyl-CoA in the cytosol. Decanoyl-CoA:acetyl-CoA C-acyltransferase (EC 2.3.1.16), encoded by acIII-FNE-F8_CDS_3778 or acIII-FNE-F8_CDS_3199.
- (S)-Hydroxyhexanoyl-CoA <-> H2O + (2E)-Hexenoyl-CoA in the cytosol. (S)-Hydroxyhexanoyl-CoA hydro-lyase (EC 4.2.1.-, 4.2.1.17, 4.2.1.74), encoded by acIII-FNE-F8_CDS_3779 or acIII-FNE-F8_CDS_4029 or acIII-FNE-F8_CDS_4719.
- Acetyl-CoA + Butyryl-CoA <-> CoA + 3-Oxohexanoyl-CoA in the cytosol. Acetyl-CoA:acetyl-CoA C-acetyltransferase (EC 2.3.1.16, 2.3.1.9), encoded by (acIII-FNE-F8_CDS_3778 or acIII-FNE-F8_CDS_3199) or acIII-FNE-F8_CDS_3199.
- NAD + (S)-Hydroxyhexanoyl-CoA <-> NADH + H+ + 3-Oxohexanoyl-CoA in the cytosol. (S)-Hydroxyhexanoyl-CoA:NAD+ oxidoreductase (EC 1.1.1.211, 1.1.1.35), encoded by unknown gene and acIII-FNE-F8_CDS_3779.
- (S)-3-Hydroxyhexadecanoyl-CoA <-> H2O + (2E)-Hexadecenoyl-CoA in the cytosol. (S)-3-Hydroxyhexadecanoyl-CoA hydro-lyase (EC 4.2.1.17, 4.2.1.74), encoded by acIII-FNE-F8_CDS_3779 or acIII-FNE-F8_CDS_4029 or acIII-FNE-F8_CDS_4719.
- (S)-Hydroxyoctanoyl-CoA <-> H2O + (2E)-Octenoyl-CoA in the cytosol. (S)-Hydroxyoctanoyl-CoA hydro-lyase (EC 4.2.1.17, 4.2.1.74), encoded by acIII-FNE-F8_CDS_3779 or acIII-FNE-F8_CDS_4029 or acIII-FNE-F8_CDS_4719.

Genes: acIII-FNE-F8_CDS_3779, acIII-FNE-F8_CDS_4029, acIII-FNE-F8_CDS_4719, acIII-FNE-F8_CDS_3778, acIII-FNE-F8_CDS_3199